One subsystem of Lactobacillus plantarum strain S11T3E (Tjmoutinho/Lactobacillus), a genome-scale metabolic model of Lactiplantibacillus plantarum: 3 reactions and 1 gene.
The model file names no subsystems; reactions are grouped by the subsystem or pathway that their identifiers have in BiGG, VMH, KEGG or MetaCyc, so a group may be only a fragment of its pathway.

reaction | equation | compartment | EC | gene rule | PMID
rxn07312 | S-Adenosyl-L-methionine + Cycloartenol ⇌ S-Adenosyl-homocysteine + H+ + 24-Methylenecycloartanol | cytosol | 2.1.1.41 | 1590_._480_._peg_._2108 | -
S-Adenosyl-L-methionine:zymosterol C-methyltransferase | S-Adenosyl-L-methionine + Zymosterol ⇌ S-Adenosyl-homocysteine + H+ + Fecosterol | cytosol | 2.1.1.41 | 1590_._480_._peg_._2108 | -
(S)-2,3-Epoxysqualene mutase (cyclizing, lanosterol-forming) | Lanosterol → Squalene 2,3-oxide | cytosol | 5.4.99.7 | - | -

Subsystem: Steroid biosynthesis